AGORA2 Lactobacillus crispatus MV 1A US: Fatty acid oxidation
Organism: Lactobacillus crispatus MV 1A US
10 reactions and 6 genes.
Reactions are grouped by the subsystem they have in other AGORA2 strains.

reaction | equation | compartment | EC | gene rule | PMID
acetyl-CoA C-acyltransferase (butanoyl-CoA) (r) | Acetyl-CoA + Butanoyl-CoA <-> 3-Oxohexanoyl-CoA + CoA | cytoplasm | 2.3.1.16 | WP_035458980.1 or HMPREF0507_RS01970 or HMPREF0507_RS01970 | -
acetyl-CoA C-acyltransferase (hexanoyl-CoA) (r) | Acetyl-CoA + Hexanoyl-CoA (n-C6:0CoA) <-> 3-Oxooctanoyl-CoA + CoA | cytoplasm | 2.3.1.16 | HMPREF0507_RS01970 or WP_035458980.1 | -
acetyl-CoA C-acyltransferase (octanoyl-CoA) (r) | Acetyl-CoA + Octanoyl-CoA (n-C8:0CoA) <-> 3-Oxodecanoyl-CoA + CoA | cytoplasm | 2.3.1.16 | HMPREF0507_RS01970 or WP_035458980.1 | -
acetyl-CoA C-acyltransferase (decanoyl-CoA) (r) | Acetyl-CoA + Decanoyl-CoA (n-C10:0CoA) <-> 3-Oxododecanoyl-CoA + CoA | cytoplasm | 2.3.1.16 | HMPREF0507_RS01970 or WP_035458980.1 | -
acetyl-CoA C-acyltransferase (dodecanoyl-CoA) (r) | Acetyl-CoA + Dodecanoyl-CoA (n-C12:0CoA) <-> 3-Oxotetradecanoyl-CoA + CoA | cytoplasm | 2.3.1.16 | HMPREF0507_RS01970 or WP_035458980.1 | -
acetyl-CoA C-acyltransferase (tetradecanoyl-CoA) (r) | Acetyl-CoA + Tetradecanoyl-CoA (n-C14:0CoA) <-> 3-oxopalmitoyl-CoA(4-) + CoA | cytoplasm | 2.3.1.16 | WP_035458980.1 or HMPREF0507_RS01970 | -
O-Acylcarnitine acylhydrolase | H2O + O-Acylcarnitine <-> R total + L-Carnitine + H+ | cytoplasm | - | HMPREF0507_RS01835 | -
Acetyl Coenzyme A Carboxylase | Acetyl-CoA + ATP + Bicarbonate -> ADP + H+ + Malonyl-CoA + phosphate | cytoplasm | 6.4.1.2 | WP_005720879.1 | -
fatty-acyl-ACP hydrolase, reversed | acyl carrier protein + H+ + octadecanoate (n-C18:0) -> H2O + Octadecanoyl-ACP (n-C18:0ACP) | cytoplasm | 3.1.4.14 | - | -
Palmitoyl-CoA:retinol O-acyltransferase | O2 + Palmitoyl-CoA (n-C16:0CoA) + All-trans-Retinol -> Retinyl Palmitate + CoA + H2O | cytoplasm | - | WP_005718704.1 or HMPREF0507_RS01575 | -

Genes: WP_035458980.1, HMPREF0507_RS01970, HMPREF0507_RS01835, WP_005720879.1, WP_005718704.1, HMPREF0507_RS01575